inosine 5'-phosphate degradation in Phycisphaera mikurensis
Subsystem of Phycisphaera-mikurensis (paromita98/RECONSTRUCTION-OF-GENOME-SCALE-METABOLIC-MODEL), a genome-scale metabolic model of Phycisphaera mikurensis. It holds 30 reactions and 1 gene.

reaction | equation | compartment | EC | gene rule | PMID
Adenosine 5'-monophosphate phosphohydrolase | H2O + AMP => Phosphate + Adenosine | cytosol | 3.1.3.5 | - | -
Adenosine:phosphate alpha-D-ribosyltransferase | Phosphate + Adenosine <=> Adenine + Ribose 1-phosphate | cytosol | 2.4.2.1 | - | -
Deoxyadenosine:orthophosphate ribosyltransferase | Phosphate + Deoxyadenosine <=> Adenine + deoxyribose-1-phosphate | cytosol | 2.4.2.1 | - | -
Deoxyguanosine:orthophosphate ribosyltransferase | Phosphate + Deoxyguanosine <=> Guanine + deoxyribose-1-phosphate | cytosol | 2.4.2.1 | - | -
guanosine:phosphate alpha-D-ribosyltransferase | Phosphate + Guanosine <=> Ribose 1-phosphate + Guanine | cytosol | 2.4.2.1 | - | -
inosine:phosphate alpha-D-ribosyltransferase | Phosphate + Inosine <=> Ribose 1-phosphate + HYXN | cytosol | 2.4.2.1 | - | -
hypoxanthine:NAD+ oxidoreductase | H2O + NAD + HYXN <=> H+ + NADH + XAN | cytosol | 1.17.1.4, 1.1.1.204 | - | -
xanthine:NAD+ oxidoreductase | H2O + NAD + XAN <=> H+ + NADH + Urate | cytosol | 1.17.1.4, 1.1.1.204 | - | -
Deoxyinosine:orthophosphate ribosyltransferase | Phosphate + Deoxyinosine <=> HYXN + deoxyribose-1-phosphate | cytosol | 2.4.2.1 | - | -
deoxyuridine:orthophosphate 2-deoxy-D-ribosyltransferase | Phosphate + Deoxyuridine <=> Uracil + deoxyribose-1-phosphate | cytosol | 2.4.2.1 | - | -
purine-nucleoside:phosphate ribosyltransferase | Phosphate + Nebularine <=> Ribose 1-phosphate + Purine | cytosol | 2.4.2.1 | - | -
Cytidine-5'-monophosphate phosphohydrolase | H2O + CMP => Phosphate + Cytidine | cytosol | 3.1.3.5 | - | -
Uridine 5'-monophosphate phosphohydrolase | H2O + UMP => Phosphate + Uridine | cytosol | 3.1.3.5 | - | -
Inosine 5'-monophosphate phosphohydrolase | H2O + IMP => Phosphate + Inosine | cytosol | 3.1.3.5 | - | -
IMP:NAD+ oxidoreductase | H2O + NAD + IMP <=> H+ + NADH + XMP | cytosol | 1.1.1.205, 1.2.1.14 | NC_017080_1_1483324_1484787 | -
Xanthosine 5'-phosphate phosphohydrolase | H2O + XMP => Phosphate + Xanthosine | cytosol | 3.1.3.5 | - | -
Xanthosine:orthophosphate ribosyltransferase | Phosphate + Xanthosine => Ribose 1-phosphate + XAN | cytosol | 2.4.2.1 | - | -
Guanosine 5'-monophosphate phosphohydrolase | H2O + GMP => Phosphate + Guanosine | cytosol | 3.1.3.5 | - | -
Thymidylate 5'-phosphohydrolase | H2O + dTMP => Phosphate + Thymidine | cytosol | 3.1.3.5 | - | -
2'-Deoxycytidine 5'-monophosphate phosphohydrolase | H2O + dCMP => Phosphate + Deoxycytidine | cytosol | 3.1.3.5 | - | -
2'-Deoxyguanosine 5'-monophosphate phosphohydrolase | H2O + dGMP => Phosphate + Deoxyguanosine | cytosol | 3.1.3.5 | - | -
2'-Deoxyadenosine 5'-monophosphate phosphohydrolase | H2O + dAMP => Phosphate + Deoxyadenosine | cytosol | 3.1.3.5 | - | -
2'-Deoxyuridine 5'-monophosphate phosphohydrolase | H2O + dUMP => Phosphate + Deoxyuridine | cytosol | 3.1.3.5 | - | -
Nicotinamide ribonucleotide phosphohydrolase | H2O + Nicotinamide ribonucleotide => Phosphate + N-Ribosylnicotinamide | cytosol | 3.1.3.5 | - | -
N-Ribosylnicotinamide:orthophosphate ribosyltransferase | Phosphate + N-Ribosylnicotinamide => H+ + Ribose 1-phosphate + Nicotinamide | cytosol | 2.4.2.1 | - | -
Nicotinate D-ribonucleotide phosphohydrolase | H2O + Nicotinate ribonucleotide => Phosphate + Nicotinate D-ribonucleoside | cytosol | 3.1.3.5 | - | -
Nicotinate D-ribonucleoside:orthophosphate ribosyltransferase | Phosphate + Nicotinate D-ribonucleoside => H+ + Ribose 1-phosphate + Niacin | cytosol | 2.4.2.1 | - | -
5'-ribonucleotide phosphohydrolase | H2O + 5'-Ribonucleotide => H+ + Phosphate + Ribonucleoside | cytosol | 3.1.3.5 | - | -
5'-nucleotidase (dIMP) | H2O + dIMP => Phosphate + Deoxyinosine | cytosol | 3.1.3.5 | - | -
6-thioinosine 5'-monophosphate:NAD+ oxidoreductase | H2O + NAD + 6-Thioinosine 5'-monophosphate <=> H+ + NADH + 6-Thioxanthine 5'-monophosphate | cytosol | 1.1.1.205, 1.2.1.14 | NC_017080_1_1483324_1484787 | -